Cardiolipin Biosynthesis CL(12:0/13:0/15:0/i-19:0) (SMP0189531)

Organism: Homo sapiens
Category: Metabolite Pathway / Metabolic

Description:
Cardiolipin (CL) is an important component of the inner mitochondrial membrane where it constitutes about 20% of the total lipid composition. It is essential for the optimal function of numerous enzymes that are involved in mitochondrial energy metabolism (Wikipedia). Cardiolipin biosynthesis occurs mainly in the mitochondria, but there also exists an alternative synthesis route for CDP-diacylglycerol that takes place in the endoplasmic reticulum. This second route may supplement this pathway. All membrane-localized enzymes are coloured dark green in the image. First, dihydroxyacetone phosphate (or glycerone phosphate) from glycolysis is used by the cytosolic enzyme glycerol-3-phosphate dehydrogenase [NAD(+)] to synthesize sn-glycerol 3-phosphate. Second, the mitochondrial outer membrane enzyme glycerol-3-phosphate acyltransferase esterifies an acyl-group to the sn-1 position of sn-glycerol 3-phosphate to form 1-acyl-sn-glycerol 3-phosphate (lysophosphatidic acid or LPA). Third, the enzyme 1-acyl-sn-glycerol-3-phosphate acyltransferase converts LPA into phosphatidic acid (PA or 1,2-diacyl-sn-glycerol 3-phosphate) by esterifying an acyl-group to the sn-2 position of the glycerol backbone. PA is then transferred to the inner mitochondrial membrane to continue cardiolipin synthesis. Fourth, magnesium-dependent phosphatidate cytidylyltransferase catalyzes the conversion of PA into CDP-diacylglycerol. Fifth, CDP-diacylglycerol--glycerol-3-phosphate 3-phosphatidyltransferase synthesizes phosphatidylglycerophosphate (PGP). Sixth, phosphatidylglycerophosphatase and protein-tyrosine phosphatase dephosphorylates PGP to form phosphatidylglycerol (PG). Last, cardiolipin synthase catalyzes the synthesis of cardiolipin by transferring a phosphatidyl group from a second CDP-diacylglycerol to PG. It requires a divalent metal cation cofactor.

Reactions among these elements:
1. Dihydroxyacetone phosphate + NADH => Glycerol 3-phosphate + NAD; enzyme: Glycerol-3-phosphate dehydrogenase [NAD(+)], cytoplasmic (GPD1)
2. Lauroyl-CoA + Glycerol 3-phosphate => Coenzyme A + LysoPA(12:0/0:0); enzyme: Glycerol-3-phosphate acyltransferase (GPAM), glycerol-3-phosphate acyltransferase

Proteins:
Glycerol-3-phosphate dehydrogenase [NAD(+)], cytoplasmic (GPD1, P21695); 1-Acyl-sn-glycerol-3-phosphate acyltransferase epsilon (AGPAT5, Q9NUQ2); Phosphatidate cytidylyltransferase 2 (CDS2, O95674); CDP-diacylglycerol--glycerol-3-phosphate 3-phosphatidyltransferase, mitochondrial (PGS1, Q32NB8); Phosphatidylglycerophosphatase and protein-tyrosine phosphatase 1 (PTPMT1, Q8WUK0); Cardiolipin synthase (CRLS1, Q9UJA2); Glycerol-3-phosphate acyltransferase

Genes in the diagram:
GPAM

Metabolites:
Coenzyme A; Cytidine monophosphate; Cytidine triphosphate; Dihydroxyacetone phosphate; Glycerol 3-phosphate; Hydrogen Ion; Lauroyl-CoA; LysoPA(12:0/0:0); NAD; NADH; PG(16:0/16:0); Phosphate; Pyrophosphate; Tridecanoyl-CoA; Water

References:
PMID 16678169, PMID 21173190, PMID 22409430, PMID 18238778, PMID 16460752, PMID 24549054, PMID 7772607, PMID 14702039, PMID 17974005